Cardiolipin Biosynthesis CL(18:1(11Z)/18:1(11Z)/22:5(7Z,10Z,13Z,16Z,19Z)/18:2(9Z,12Z)) (SMP0078789, PW079805)

Organism: Bos taurus
Category: Metabolic

Summary
Cardiolipin (CL) is an important component of the inner mitochondrial membrane where it constitutes about 20% of the total lipid composition. It is essential for the optimal function of numerous enzymes that are involved in mitochondrial energy metabolism. (Wikipedia) Cardiolipin biosynthesis occurs mainly in the mitochondria, but there also exists an alternative synthesis route for CDP-diacylglycerol that takes place in the endoplasmic reticulum. This second route may supplement this pathway. All membrane-localized enzymes are coloured dark green in the image. First, dihydroxyacetone phosphate (or glycerone phosphate) from glycolysis is used by the cytosolic enzyme glycerol-3-phosphate dehydrogenase [NAD(+)] to synthesize sn-glycerol 3-phosphate. Second, the mitochondrial outer membrane enzyme glycerol-3-phosphate acyltransferase esterifies an acyl-group to the sn-1 position of sn-glycerol 3-phosphate to form 1-acyl-sn-glycerol 3-phosphate (lysophosphatidic acid or LPA). Third, the enzyme 1-acyl-sn-glycerol-3-phosphate acyltransferase converts LPA into phosphatidic acid (PA or 1,2-diacyl-sn-glycerol 3-phosphate) by esterifying an acyl-group to the sn-2 position of the glycerol backbone. PA is then transferred to the inner mitochondrial membrane to continue cardiolipin synthesis. Fourth, magnesium-dependent phosphatidate cytidylyltransferase catalyzes the conversion of PA into CDP-diacylglycerol. Fifth, CDP-diacylglycerol--glycerol-3-phosphate 3-phosphatidyltransferase synthesizes phosphatidylglycerophosphate (PGP). Sixth, phosphatidylglycerophosphatase and protein-tyrosine phosphatase dephosphorylates PGP to form phosphatidylglycerol (PG). Last, cardiolipin synthase catalyzes the synthesis of cardiolipin by transferring a phosphatidyl group from a second CDP-diacylglycerol to PG. It requires a divalent metal cation cofactor.

Reactions and transport
1. NADH + Dihydroxyacetone phosphate + Hydrogen Ion => NAD + Glycerol 3-phosphate; catalysed by Glycerol-3-phosphate dehydrogenase [NAD(+)], cytoplasmic (GPD1)
2. Glycerol 3-phosphate + cis-Vaccenoyl-CoA => Coenzyme A + LPA(18:1(11Z)/0:0); catalysed by Dihydroxyacetone phosphate acyltransferase (GNPAT)
3. LPA(18:1(11Z)/0:0) + cis-Vaccenoyl-CoA => Coenzyme A + PA(18:1(11Z)/18:1(11Z)); catalysed by 1-acyl-sn-glycerol-3-phosphate acyltransferase delta (AGPAT4)
4. Transport: PA(18:1(11Z)/18:1(11Z)) [Mitochondrial Outer Membrane] => PA(18:1(11Z)/18:1(11Z)) [Mitochondrial Inner Membrane]
5. Cytidine triphosphate + PA(18:1(11Z)/18:1(11Z)) => Pyrophosphate + CDP-DG(18:1(11Z)/18:1(11Z)); catalysed by Phosphatidate cytidylyltransferase 2 (CDS2); EC 2.7.7.41
6. CDP-DG(18:1(11Z)/18:1(11Z)) + Glycerol 3-phosphate => Cytidine monophosphate + PGP(18:1(11Z)/18:1(11Z)); catalysed by CDP-diacylglycerol--glycerol-3-phosphate 3-phosphatidyltransferase, mitochondrial (PGS1); EC 2.7.8.5
7. Water + PGP(18:1(11Z)/18:1(11Z)) => Phosphate + PG(18:1(11Z)/18:1(11Z)); catalysed by Protein tyrosine phosphatase, mitochondrial 1 (PTPMT1)
8. CDP-DG(22:5(7Z,10Z,13Z,16Z,19Z)/18:2(9Z,12Z)) + PG(18:1(11Z)/18:1(11Z)) => Cytidine monophosphate + CL(18:1(11Z)/18:1(11Z)/22:5(7Z,10Z,13Z,16Z,19Z)/18:2(9Z,12Z)); catalysed by CRLS1 protein (CRLS1)

Linked pathways
Glycolysis via Dihydroxyacetone phosphate

Proteins
Glycerol-3-phosphate dehydrogenase [NAD(+)], cytoplasmic (GPD1, Q5EA88); Phosphatidate cytidylyltransferase 2 (CDS2, A0JNC1); Dihydroxyacetone phosphate acyltransferase (GNPAT, A4IF87); CDP-diacylglycerol--glycerol-3-phosphate 3-phosphatidyltransferase, mitochondrial (PGS1, Q2KJ28); CRLS1 protein (CRLS1, A5PJS7); Protein tyrosine phosphatase, mitochondrial 1 (PTPMT1, Q2NKZ7); 1-acyl-sn-glycerol-3-phosphate acyltransferase delta (AGPAT4, Q5E9R2)

Metabolites
CDP-DG(18:1(11Z)/18:1(11Z)); CDP-DG(22:5(7Z,10Z,13Z,16Z,19Z)/18:2(9Z,12Z)); CL(18:1(11Z)/18:1(11Z)/22:5(7Z,10Z,13Z,16Z,19Z)/18:2(9Z,12Z)); Coenzyme A; Cytidine monophosphate; Cytidine triphosphate; Dihydroxyacetone phosphate; Glycerol 3-phosphate; Hydrogen Ion; LPA(18:1(11Z)/0:0); NAD; NADH; PA(18:1(11Z)/18:1(11Z)); PG(18:1(11Z)/18:1(11Z)); PGP(18:1(11Z)/18:1(11Z)); Phosphate; Pyrophosphate; Water; cis-Vaccenoyl-CoA